One subsystem of The Consensus Genome-Scale Metabolic Model of Yeast (hongzhonglu/digital_cell_course), a genome-scale metabolic model of Saccharomyces cerevisiae S288C: 12 reactions and 13 genes.

- D-ribulose 5-phosphate => 2-hydroxy-3-oxobutyl phosphate + formate + H+ in the cytoplasm. 3,4-dihydroxy-2-butanone-4-phosphate synthase (EC 4.1.99.12), encoded by RIB3 [YDR487C]. PMID 12595523. KEGG R07281; MetaNetX MNXR97178.
- 2-hydroxy-3-oxobutyl phosphate + 5-amino-6-(D-ribitylamino)uracil => 6,7-dimethyl-8-(1-D-ribityl)lumazine + H+ + 2 H2O + phosphate in the cytoplasm. riboflavin synthase (EC 2.5.1.78), encoded by RIB4 [YOL143C]. KEGG R04457; MetaNetX MNXR97501. model.S(601,738) curated (PR #222)
- 2 6,7-dimethyl-8-(1-D-ribityl)lumazine + H+ => 5-amino-6-(D-ribitylamino)uracil + riboflavin in the cytoplasm. riboflavin synthase (EC 2.5.1.9), encoded by RIB5 [YBR256C]. KEGG R00066; MetaNetX MNXR103430. model.S(601,739) curated (PR #222)
- FMN + H2O <=> phosphate + riboflavin in the cytoplasm. riboflavin-5-phosphate phosphohydrolase (EC 3.1.3.2), encoded by DIA3 [YDL024C]. KEGG R00548; MetaNetX MNXR95393. added after new annotation (PR #142)
- FMN + H2O => phosphate + riboflavin in the extracellular. acid phosphatase (secreted) (EC 3.1.3.2), encoded by PHO5 [YBR093C] or PHO11 [YAR071W] or PHO3 [YBR092C] or PHO12 [YHR215W]. PMID 13405892. KEGG R00548; MetaNetX MNXR95393.
- ATP + FMN + H+ => diphosphate + FAD in the cytoplasm. FMN adenylyltransferase (EC 2.7.7.2), encoded by FAD1 [YDL045C]. KEGG R00161; MetaNetX MNXR95501.
- FMN + 2 H+ + NADH => FMNH2 + NAD in the cytoplasm. FMN reductase (EC 1.5.1.39), encoded by LOT6 [YLR011W]. PMID 15184374. KEGG R05705; MetaNetX MNXR99607. model.S(601,338) curated (PR #222)
- FMN + 2 H+ + NADPH => FMNH2 + NADP(+) in the cytoplasm. FMN reductase (EC 1.5.1.39), encoded by LOT6 [YLR011W]. PMID 15184374. KEGG R05706; MetaNetX MNXR99597. model.S(601,339) curated (PR #222)
- GTP + 3 H2O => 2,5-diamino-4-hydroxy-6-(5-phosphoribosylamino)pyrimidine + diphosphate + formate + 2 H+ in the cytoplasm. GTP cyclohydrolase II (EC 3.5.4.25), encoded by RIB1 [YBL033C]. KEGG R00425; MetaNetX MNXR100455.
- 2,5-diamino-4-hydroxy-6-(5-phosphoribosylamino)pyrimidine + H+ + NADPH => 2,5-diamino-6-(5-phosphono)ribitylamino-4(3H)-pyrimidinone + NADP(+) in the cytoplasm. 2,5-diamino-6-ribosylamino-4(3H)-pyrimidinone 5'-phosphate reductase (NADPH) (EC 1.1.1.302), encoded by RIB7 [YBR153W]. PMID 9068650. KEGG R09376; MetaNetX MNXR112804.
- 2,5-diamino-6-(5-phosphono)ribitylamino-4(3H)-pyrimidinone + H+ + H2O => 5-amino-6-(5-phosphoribitylamino)uracil + ammonium in the cytoplasm. 2,5-diamino-6-ribitylamino-4(3H)-pyrimidinone 5'-phosphate deaminase (EC 3.5.4.26, 5.4.99.28), encoded by RIB2 [YOL066C]. PMID 9068650. KEGG R09377; MetaNetX MNXR112805. KEGG ID curated (PR #220)
- 5-amino-6-(5-phosphoribitylamino)uracil + H2O => 5-amino-6-(D-ribitylamino)uracil + phosphate in the cytoplasm. pyrimidine phosphatase, no gene assigned. KEGG R07280; MetaNetX MNXR96145.

Genes: RIB2, RIB7, RIB3, PHO5, PHO11, PHO3, PHO12, FAD1, LOT6, RIB1, RIB4, RIB5, DIA3

Subsystem: Riboflavin metabolism